Glycolysis/gluconeogenesis in Streptococcus sanguinis SK1056
Subsystem of AGORA2 Streptococcus sanguinis SK1056, a genome-scale metabolic model of Streptococcus sanguinis SK1056, version 2.01. It holds 33 reactions and 48 genes.

- H2O + Salicin 6-phosphate -> 2-(Hydroxymethyl)phenol + D-Glucose 6-phosphate in the cytosol. 6-phospho-beta-glucosidase (EC 3.2.1.86), encoded by HMPREF9393_RS10735 or WP_002923233.1 or WP_042763252.1 or HMPREF9393_RS10665.
- D-Glucose 6-phosphate <-> beta-D-glucose 6-phosphate in the cytosol. alpha-D-Glucose 6-phosphate ketol-isomerase (EC 5.3.1.9), encoded by HMPREF9393_RS08090 or WP_002902099.1.
- beta-D-glucose 6-phosphate <-> D-Fructose 6-phosphate in the cytosol. beta-D-Glucose 6-phosphate ketol-isomerase (EC 5.3.1.9), encoded by HMPREF9393_RS08090 or WP_002902099.1.
- ATP + D-Fructose 6-phosphate -> ADP + D-Fructose 1,6-bisphosphate + H+ in the cytosol. Phosphofructokinase (EC 2.7.1.11), encoded by 888820.3.976_22.peg.
- D-Fructose 1,6-bisphosphate <-> Dihydroxyacetone phosphate + Glyceraldehyde 3-phosphate in the cytosol. Fructose-Bisphosphate Aldolase (EC 4.1.2.13), encoded by 888820.3.1413_5.peg.
- Dihydroxyacetone phosphate <-> Glyceraldehyde 3-phosphate in the cytosol. Triose-Phosphate Isomerase (EC 5.3.1.1), encoded by 888820.3.965_45.peg.
- Glyceraldehyde 3-phosphate + H2O + NADP+ -> 3-Phospho-D-glycerate + 2 H+ + NADPH in the cytosol. glyceraldehyde-3-phosphate dehydrogenase (NADP+) irreversible, encoded by HMPREF9393_RS05165.
- 3-Phospho-D-glycerate + ATP <-> 3-Phospho-D-glyceroyl phosphate + ADP in the cytosol. Phosphoglycerate Kinase (EC 2.7.2.3), encoded by 888820.3.2093_30.peg.
- Glyceraldehyde 3-phosphate + NAD+ + phosphate <-> 3-Phospho-D-glyceroyl phosphate + H+ + NADH in the cytosol. Glyceraldehyde-3-Phosphate Dehydrogenase (EC 1.2.1.12, 1.2.1.59), encoded by 888820.3.1558_11.peg.
- Glyceraldehyde 3-phosphate + NADP+ + phosphate <-> 3-Phospho-D-glyceroyl phosphate + H+ + NADPH in the cytosol. D-Glyceraldehyde-3-phosphate:NADP+ oxidoreductase(phosphorylating) (EC 1.2.1.13, 1.2.1.59), encoded by 888820.3.1048_12.peg.
- D-Glycerate 2-phosphate <-> 3-Phospho-D-glycerate in the cytosol. Phosphoglycerate Mutase (EC 5.4.2.1, 5.4.2.11, 5.4.2.12), encoded by 888820.3.1136_33.peg.
- D-Fructose 1,6-bisphosphate + H2O -> D-Fructose 6-phosphate + phosphate in the cytosol. Fructose-Bisphosphatase (EC 3.1.3.11), encoded by 888820.3.775_9.peg.
- D-Glucose 6-phosphate <-> D-Fructose 6-phosphate in the cytosol. Glucose-6-Phosphate Isomerase (EC 5.3.1.9), encoded by 888820.3.1647_27.peg.
- D-Glucose 1-phosphate <-> D-Glucose 6-phosphate in the cytosol. Phosphoglucomutase (EC 5.4.2.2, 5.4.2.5, 5.4.2.8), encoded by HMPREF9393_RS02945 or WP_002921150.1.
- H2O + Salicin 6-phosphate -> 2-(Hydroxymethyl)phenol + beta-D-glucose 6-phosphate in the cytosol. Salicin 6 phosphate glucohydrolase (EC 3.2.1.86), encoded by (WP_042763252.1 or HMPREF9393_RS10665 or HMPREF9393_RS10735 or WP_002923233.1) or (HMPREF9393_RS10735 or WP_002923233.1 or HMPREF9393_RS10665 or WP_042763252.1).
- Arbutin 6-phosphate + H2O -> D-Glucose 6-phosphate + Hydroquinone in the cytosol. Arbutin 6-phosphate glucohydrolase (EC 3.2.1.86), encoded by WP_042763252.1 or HMPREF9393_RS10665 or WP_002923233.1 or HMPREF9393_RS10735.
- Arbutin 6-phosphate + H2O -> beta-D-glucose 6-phosphate + Hydroquinone in the cytosol. Arbutin 6-phosphate glucohydrolase (EC 3.2.1.86), encoded by (WP_042763252.1 or HMPREF9393_RS10665 or WP_002923233.1 or HMPREF9393_RS10735) or (HMPREF9393_RS10735 or WP_002923233.1 or WP_042763252.1 or HMPREF9393_RS10665).
- Acetate + ATP + CoA -> Acetyl-CoA + AMP + Diphosphate in the cytosol. Acetyl Coenzyme A Synthetase (EC 6.2.1.1), no gene assigned.
- S-Acetyldihydrolipoamide + CoA <-> Acetyl-CoA + dihydrolipoamide in the cytosol. pyruvate dehydrogenase (dihydrolipoamide) reversible (EC 2.3.1.12), encoded by HMPREF9393_RS03085.
- dihydrolipoamide + NAD+ -> H+ + lipoamide + NADH in the cytosol. pyruvate dehydrogenase (dihydrolipoamide dehydrogenase) (EC 1.8.1.4), encoded by HMPREF9393_RS03090 or HMPREF9393_RS04955.
- Ethanol + NAD+ <-> Acetaldehyde + H+ + NADH in the cytosol. alcohol dehydrogenase (ethanol) (EC 1.1.1.1, 1.1.1.71), encoded by (HMPREF9393_RS06310 or HMPREF9393_RS08615 or HMPREF9393_RS11060 or WP_002896393.1 or HMPREF9393_RS04465) or (HMPREF9393_RS04465 or WP_002896393.1 or HMPREF9393_RS11060 or HMPREF9393_RS08615 or HMPREF9393_RS06310).
- 6-Phospho-beta-D-glucosyl-(1,4)-D-glucose + H2O -> D-Glucose 6-phosphate + D-glucose in the cytosol. 6-phospho-beta-glucosidase (EC 3.2.1.86), encoded by (WP_002923233.1 or HMPREF9393_RS10735 or HMPREF9393_RS10665 or WP_042763252.1) or (WP_042763252.1 or HMPREF9393_RS10665 or HMPREF9393_RS10735 or WP_002923233.1).
- beta D-glucose <-> D-glucose in the cytosol. aldose 1-epimerase (glucose), reversible (EC 5.1.3.3), encoded by WP_002920525.1 or HMPREF9393_RS08670.
- ATP + D-glucose -> ADP + D-Glucose 6-phosphate + H+ in the cytosol. Hexokinase (D-Glucose:ATP) (EC 2.7.1.1, 2.7.1.2), encoded by HMPREF9393_RS03665 or WP_002921380.1.
- D-Glycerate 2-phosphate <-> H2O + Phosphoenolpyruvate in the cytosol. Enolase (EC 4.2.1.11), encoded by 888820.3.939_3.peg.
- ADP + H+ + Phosphoenolpyruvate -> ATP + Pyruvate in the cytosol. Pyruvate Kinase (EC 2.7.1.40), encoded by 888820.3.975_36.peg.
- L-lactate + NAD+ <-> H+ + NADH + Pyruvate in the cytosol. L-Lactate Dehydrogenase (EC 1.1.1.27), encoded by (DQM63_RS05915 [WP_002895436.1] or HMPREF9393_RS02860) or (HMPREF9393_RS02860 or DQM63_RS05915 [WP_002895436.1]).
- ATP + phosphate + Pyruvate -> AMP + H+ + Phosphoenolpyruvate + Diphosphate in the cytosol. Pyruvate,phosphate dikinase. (EC 2.7.9.1), encoded by HMPREF9393_RS03845 or WP_002921435.1.
- ATP + H2O + Pyruvate -> AMP + 2 H+ + Phosphoenolpyruvate + phosphate in the cytosol. phosphoenolpyruvate synthase (EC 2.7.9.2), encoded by WP_042762905.1 or WP_002921483.1.
- ATP + D-Fructose 1-phosphate -> ADP + D-Fructose 1,6-bisphosphate + H+ in the cytosol. fructose-1-phosphate kinase (EC 2.7.1.56), encoded by ((WP_002921393.1 or HMPREF9393_RS03705) and (WP_002920639.1 or HMPREF9393_RS00630)) or (HMPREF9393_RS04050 or WP_002921494.1).
- ATP + D-Glucose 1-phosphate + H+ -> ADP alpha-D-glucoside(2-) + Diphosphate in the cytosol. glucose-1-phosphate adenylyltransferase (EC 2.7.7.27), encoded by (DQM63_RS03775 [WP_002897914.1] or HMPREF9393_RS05155) and HMPREF9393_RS05150.
- ATP + beta D-glucose -> ADP + beta-D-glucose 6-phosphate + H+ in the cytosol. ATPD-glucose 6-phosphotransferase (EC 2.7.1.1), encoded by HMPREF9393_RS03665 or WP_002921380.1.
- ATP + D-Tagatose 6-phosphate -> ADP + H+ + D-Tagatose 1,6-biphosphate in the cytosol. Phosphofructokinase (EC 2.7.1.11), encoded by ((WP_002921393.1 or HMPREF9393_RS03705) and (HMPREF9393_RS00630 or WP_002920639.1)) or HMPREF9393_RS04795 or (HMPREF9393_RS04050 or WP_002921494.1).

Genes: HMPREF9393_RS10735, WP_002923233.1, WP_042763252.1, HMPREF9393_RS10665, HMPREF9393_RS06310, HMPREF9393_RS08615, HMPREF9393_RS11060, WP_002896393.1, HMPREF9393_RS04465, HMPREF9393_RS05165, 888820.3.939_3.peg, 888820.3.1413_5.peg, 888820.3.775_9.peg, WP_002921393.1, HMPREF9393_RS03705, WP_002920639.1, HMPREF9393_RS00630, HMPREF9393_RS04050, WP_002921494.1, HMPREF9393_RS08090, WP_002902099.1, WP_002920525.1, HMPREF9393_RS08670, 888820.3.1558_11.peg, 888820.3.1048_12.peg, DQM63_RS03775, HMPREF9393_RS05155, HMPREF9393_RS05150, HMPREF9393_RS03665, WP_002921380.1, DQM63_RS05915, HMPREF9393_RS02860, HMPREF9393_RS03085, HMPREF9393_RS03090, HMPREF9393_RS04955, 888820.3.976_22.peg, HMPREF9393_RS04795, 888820.3.1647_27.peg, 888820.3.2093_30.peg, 888820.3.1136_33.peg, HMPREF9393_RS02945, WP_002921150.1, HMPREF9393_RS03845, WP_002921435.1, WP_042762905.1, WP_002921483.1, 888820.3.975_36.peg, 888820.3.965_45.peg